Organism: Bos taurus

Reactions catalysed
DG(14:1(9Z)/20:2(11Z,14Z)/0:0) + Nervonoyl-CoA => TG(14:1(9Z)/20:2(11Z,14Z)/24:1(15Z)) + Coenzyme A
DG(14:1(9Z)/20:3(5Z,8Z,11Z)/0:0) + Meadoyl-CoA => TG(14:1(9Z)/20:3(5Z,8Z,11Z)/20:3(5Z,8Z,11Z)) + Coenzyme A
DG(14:1(9Z)/20:3(5Z,8Z,11Z)/0:0) + Dihomo-γ-Linolenoyl-CoA => TG(14:1(9Z)/20:3(5Z,8Z,11Z)/20:3(8Z,11Z,14Z)) + Coenzyme A
DG(14:1(9Z)/20:3(5Z,8Z,11Z)/0:0) + Arachidonyl-CoA => TG(14:1(9Z)/20:3(5Z,8Z,11Z)/20:4(5Z,8Z,11Z,14Z)) + Coenzyme A
DG(14:1(9Z)/20:3(5Z,8Z,11Z)/0:0) + Eicosatetraenoyl-CoA => TG(14:1(9Z)/20:3(5Z,8Z,11Z)/20:4(8Z,11Z,14Z,17Z)) + Coenzyme A
DG(14:1(9Z)/20:3(5Z,8Z,11Z)/0:0) + Eicosapentaenoyl-CoA => TG(14:1(9Z)/20:3(5Z,8Z,11Z)/20:5(5Z,8Z,11Z,14Z,17Z)) + Coenzyme A
DG(14:1(9Z)/20:3(5Z,8Z,11Z)/0:0) + Docosanoyl-CoA => TG(14:1(9Z)/20:3(5Z,8Z,11Z)/22:0) + Coenzyme A
DG(14:1(9Z)/20:3(5Z,8Z,11Z)/0:0) + Erucoyl-CoA => TG(14:1(9Z)/20:3(5Z,8Z,11Z)/22:1(13Z)) + Coenzyme A
DG(14:1(9Z)/20:3(5Z,8Z,11Z)/0:0) + Docosadienoyl-CoA => TG(14:1(9Z)/20:3(5Z,8Z,11Z)/22:2(13Z,16Z)) + Coenzyme A
DG(14:1(9Z)/20:3(5Z,8Z,11Z)/0:0) + Adrenoyl-CoA => TG(14:1(9Z)/20:3(5Z,8Z,11Z)/22:4(7Z,10Z,13Z,16Z)) + Coenzyme A
DG(14:1(9Z)/20:3(5Z,8Z,11Z)/0:0) + Osbondoyl-CoA => TG(14:1(9Z)/20:3(5Z,8Z,11Z)/22:5(4Z,7Z,10Z,13Z,16Z)) + Coenzyme A
DG(14:1(9Z)/20:3(5Z,8Z,11Z)/0:0) + Clupanodonoyl-CoA => TG(14:1(9Z)/20:3(5Z,8Z,11Z)/22:5(7Z,10Z,13Z,16Z,19Z)) + Coenzyme A
DG(14:1(9Z)/20:3(5Z,8Z,11Z)/0:0) + Docosahexaenoyl-CoA => TG(14:1(9Z)/20:3(5Z,8Z,11Z)/22:6(4Z,7Z,10Z,13Z,16Z,19Z)) + Coenzyme A
DG(14:1(9Z)/20:3(5Z,8Z,11Z)/0:0) + Tetracosanoyl-CoA   => TG(14:1(9Z)/20:3(5Z,8Z,11Z)/24:0) + Coenzyme A
DG(14:1(9Z)/20:3(5Z,8Z,11Z)/0:0) + Nervonoyl-CoA => TG(14:1(9Z)/20:3(5Z,8Z,11Z)/24:1(15Z)) + Coenzyme A
DG(14:1(9Z)/20:3(8Z,11Z,14Z)/0:0) + Dihomo-γ-Linolenoyl-CoA => TG(14:1(9Z)/20:3(8Z,11Z,14Z)/20:3(8Z,11Z,14Z)) + Coenzyme A
DG(14:1(9Z)/20:3(8Z,11Z,14Z)/0:0) + Arachidonyl-CoA => TG(14:1(9Z)/20:3(8Z,11Z,14Z)/20:4(5Z,8Z,11Z,14Z)) + Coenzyme A
DG(14:1(9Z)/20:3(8Z,11Z,14Z)/0:0) + Eicosatetraenoyl-CoA => TG(14:1(9Z)/20:3(8Z,11Z,14Z)/20:4(8Z,11Z,14Z,17Z)) + Coenzyme A
DG(14:1(9Z)/20:3(8Z,11Z,14Z)/0:0) + Eicosapentaenoyl-CoA => TG(14:1(9Z)/20:3(8Z,11Z,14Z)/20:5(5Z,8Z,11Z,14Z,17Z)) + Coenzyme A
DG(14:1(9Z)/20:3(8Z,11Z,14Z)/0:0) + Docosanoyl-CoA => TG(14:1(9Z)/20:3(8Z,11Z,14Z)/22:0) + Coenzyme A
DG(14:1(9Z)/20:3(8Z,11Z,14Z)/0:0) + Erucoyl-CoA => TG(14:1(9Z)/20:3(8Z,11Z,14Z)/22:1(13Z)) + Coenzyme A
DG(14:1(9Z)/20:3(8Z,11Z,14Z)/0:0) + Docosadienoyl-CoA => TG(14:1(9Z)/20:3(8Z,11Z,14Z)/22:2(13Z,16Z)) + Coenzyme A
DG(14:1(9Z)/20:3(8Z,11Z,14Z)/0:0) + Adrenoyl-CoA => TG(14:1(9Z)/20:3(8Z,11Z,14Z)/22:4(7Z,10Z,13Z,16Z)) + Coenzyme A
DG(14:1(9Z)/20:3(8Z,11Z,14Z)/0:0) + Osbondoyl-CoA => TG(14:1(9Z)/20:3(8Z,11Z,14Z)/22:5(4Z,7Z,10Z,13Z,16Z)) + Coenzyme A
DG(14:1(9Z)/20:3(8Z,11Z,14Z)/0:0) + Clupanodonoyl-CoA => TG(14:1(9Z)/20:3(8Z,11Z,14Z)/22:5(7Z,10Z,13Z,16Z,19Z)) + Coenzyme A
DG(14:1(9Z)/20:3(8Z,11Z,14Z)/0:0) + Docosahexaenoyl-CoA => TG(14:1(9Z)/20:3(8Z,11Z,14Z)/22:6(4Z,7Z,10Z,13Z,16Z,19Z)) + Coenzyme A
DG(14:1(9Z)/20:3(8Z,11Z,14Z)/0:0) + Tetracosanoyl-CoA   => TG(14:1(9Z)/20:3(8Z,11Z,14Z)/24:0) + Coenzyme A
DG(14:1(9Z)/20:3(8Z,11Z,14Z)/0:0) + Nervonoyl-CoA => TG(14:1(9Z)/20:3(8Z,11Z,14Z)/24:1(15Z)) + Coenzyme A
DG(14:1(9Z)/20:4(5Z,8Z,11Z,14Z)/0:0) + Arachidonyl-CoA => TG(14:1(9Z)/20:4(5Z,8Z,11Z,14Z)/20:4(5Z,8Z,11Z,14Z)) + Coenzyme A
DG(14:1(9Z)/20:4(5Z,8Z,11Z,14Z)/0:0) + Eicosatetraenoyl-CoA => TG(14:1(9Z)/20:4(5Z,8Z,11Z,14Z)/20:4(8Z,11Z,14Z,17Z)) + Coenzyme A
DG(14:1(9Z)/20:4(5Z,8Z,11Z,14Z)/0:0) + Eicosapentaenoyl-CoA => TG(14:1(9Z)/20:4(5Z,8Z,11Z,14Z)/20:5(5Z,8Z,11Z,14Z,17Z)) + Coenzyme A
DG(14:1(9Z)/20:4(5Z,8Z,11Z,14Z)/0:0) + Docosanoyl-CoA => TG(14:1(9Z)/20:4(5Z,8Z,11Z,14Z)/22:0) + Coenzyme A
DG(14:1(9Z)/20:4(5Z,8Z,11Z,14Z)/0:0) + Erucoyl-CoA => TG(14:1(9Z)/20:4(5Z,8Z,11Z,14Z)/22:1(13Z)) + Coenzyme A
DG(14:1(9Z)/20:4(5Z,8Z,11Z,14Z)/0:0) + Docosadienoyl-CoA => TG(14:1(9Z)/20:4(5Z,8Z,11Z,14Z)/22:2(13Z,16Z)) + Coenzyme A
DG(14:1(9Z)/20:4(5Z,8Z,11Z,14Z)/0:0) + Adrenoyl-CoA => TG(14:1(9Z)/20:4(5Z,8Z,11Z,14Z)/22:4(7Z,10Z,13Z,16Z)) + Coenzyme A
DG(14:1(9Z)/20:4(5Z,8Z,11Z,14Z)/0:0) + Osbondoyl-CoA => TG(14:1(9Z)/20:4(5Z,8Z,11Z,14Z)/22:5(4Z,7Z,10Z,13Z,16Z)) + Coenzyme A
DG(14:1(9Z)/20:4(5Z,8Z,11Z,14Z)/0:0) + Clupanodonoyl-CoA => TG(14:1(9Z)/20:4(5Z,8Z,11Z,14Z)/22:5(7Z,10Z,13Z,16Z,19Z)) + Coenzyme A
DG(14:1(9Z)/20:4(5Z,8Z,11Z,14Z)/0:0) + Docosahexaenoyl-CoA => TG(14:1(9Z)/20:4(5Z,8Z,11Z,14Z)/22:6(4Z,7Z,10Z,13Z,16Z,19Z)) + Coenzyme A
DG(14:1(9Z)/20:4(5Z,8Z,11Z,14Z)/0:0) + Tetracosanoyl-CoA   => TG(14:1(9Z)/20:4(5Z,8Z,11Z,14Z)/24:0) + Coenzyme A
DG(14:1(9Z)/20:4(5Z,8Z,11Z,14Z)/0:0) + Nervonoyl-CoA => TG(14:1(9Z)/20:4(5Z,8Z,11Z,14Z)/24:1(15Z)) + Coenzyme A
DG(14:1(9Z)/20:4(8Z,11Z,14Z,17Z)/0:0) + Eicosatetraenoyl-CoA => TG(14:1(9Z)/20:4(8Z,11Z,14Z,17Z)/20:4(8Z,11Z,14Z,17Z)) + Coenzyme A
DG(14:1(9Z)/20:4(8Z,11Z,14Z,17Z)/0:0) + Eicosapentaenoyl-CoA => TG(14:1(9Z)/20:4(8Z,11Z,14Z,17Z)/20:5(5Z,8Z,11Z,14Z,17Z)) + Coenzyme A
DG(14:1(9Z)/20:4(8Z,11Z,14Z,17Z)/0:0) + Docosanoyl-CoA => TG(14:1(9Z)/20:4(8Z,11Z,14Z,17Z)/22:0) + Coenzyme A
DG(14:1(9Z)/20:4(8Z,11Z,14Z,17Z)/0:0) + Erucoyl-CoA => TG(14:1(9Z)/20:4(8Z,11Z,14Z,17Z)/22:1(13Z)) + Coenzyme A
DG(14:1(9Z)/20:4(8Z,11Z,14Z,17Z)/0:0) + Docosadienoyl-CoA => TG(14:1(9Z)/20:4(8Z,11Z,14Z,17Z)/22:2(13Z,16Z)) + Coenzyme A
DG(14:1(9Z)/20:4(8Z,11Z,14Z,17Z)/0:0) + Adrenoyl-CoA => TG(14:1(9Z)/20:4(8Z,11Z,14Z,17Z)/22:4(7Z,10Z,13Z,16Z)) + Coenzyme A
DG(14:1(9Z)/20:4(8Z,11Z,14Z,17Z)/0:0) + Osbondoyl-CoA => TG(14:1(9Z)/20:4(8Z,11Z,14Z,17Z)/22:5(4Z,7Z,10Z,13Z,16Z)) + Coenzyme A
DG(14:1(9Z)/20:4(8Z,11Z,14Z,17Z)/0:0) + Clupanodonoyl-CoA => TG(14:1(9Z)/20:4(8Z,11Z,14Z,17Z)/22:5(7Z,10Z,13Z,16Z,19Z)) + Coenzyme A
DG(14:1(9Z)/20:4(8Z,11Z,14Z,17Z)/0:0) + Docosahexaenoyl-CoA => TG(14:1(9Z)/20:4(8Z,11Z,14Z,17Z)/22:6(4Z,7Z,10Z,13Z,16Z,19Z)) + Coenzyme A
DG(14:1(9Z)/20:4(8Z,11Z,14Z,17Z)/0:0) + Tetracosanoyl-CoA   => TG(14:1(9Z)/20:4(8Z,11Z,14Z,17Z)/24:0) + Coenzyme A
DG(14:1(9Z)/20:4(8Z,11Z,14Z,17Z)/0:0) + Nervonoyl-CoA => TG(14:1(9Z)/20:4(8Z,11Z,14Z,17Z)/24:1(15Z)) + Coenzyme A
DG(14:1(9Z)/20:5(5Z,8Z,11Z,14Z,17Z)/0:0) + Eicosapentaenoyl-CoA => TG(14:1(9Z)/20:5(5Z,8Z,11Z,14Z,17Z)/20:5(5Z,8Z,11Z,14Z,17Z)) + Coenzyme A
DG(14:1(9Z)/20:5(5Z,8Z,11Z,14Z,17Z)/0:0) + Docosanoyl-CoA => TG(14:1(9Z)/20:5(5Z,8Z,11Z,14Z,17Z)/22:0) + Coenzyme A
DG(14:1(9Z)/20:5(5Z,8Z,11Z,14Z,17Z)/0:0) + Erucoyl-CoA => TG(14:1(9Z)/20:5(5Z,8Z,11Z,14Z,17Z)/22:1(13Z)) + Coenzyme A
DG(14:1(9Z)/20:5(5Z,8Z,11Z,14Z,17Z)/0:0) + Docosadienoyl-CoA => TG(14:1(9Z)/20:5(5Z,8Z,11Z,14Z,17Z)/22:2(13Z,16Z)) + Coenzyme A
DG(14:1(9Z)/20:5(5Z,8Z,11Z,14Z,17Z)/0:0) + Adrenoyl-CoA => TG(14:1(9Z)/20:5(5Z,8Z,11Z,14Z,17Z)/22:4(7Z,10Z,13Z,16Z)) + Coenzyme A
DG(14:1(9Z)/20:5(5Z,8Z,11Z,14Z,17Z)/0:0) + Osbondoyl-CoA => TG(14:1(9Z)/20:5(5Z,8Z,11Z,14Z,17Z)/22:5(4Z,7Z,10Z,13Z,16Z)) + Coenzyme A
DG(14:1(9Z)/20:5(5Z,8Z,11Z,14Z,17Z)/0:0) + Clupanodonoyl-CoA => TG(14:1(9Z)/20:5(5Z,8Z,11Z,14Z,17Z)/22:5(7Z,10Z,13Z,16Z,19Z)) + Coenzyme A
DG(14:1(9Z)/20:5(5Z,8Z,11Z,14Z,17Z)/0:0) + Docosahexaenoyl-CoA => TG(14:1(9Z)/20:5(5Z,8Z,11Z,14Z,17Z)/22:6(4Z,7Z,10Z,13Z,16Z,19Z)) + Coenzyme A
DG(14:1(9Z)/20:5(5Z,8Z,11Z,14Z,17Z)/0:0) + Tetracosanoyl-CoA   => TG(14:1(9Z)/20:5(5Z,8Z,11Z,14Z,17Z)/24:0) + Coenzyme A
DG(14:1(9Z)/20:5(5Z,8Z,11Z,14Z,17Z)/0:0) + Nervonoyl-CoA => TG(14:1(9Z)/20:5(5Z,8Z,11Z,14Z,17Z)/24:1(15Z)) + Coenzyme A
DG(14:1(9Z)/22:0/0:0) + Docosanoyl-CoA => TG(14:1(9Z)/22:0/22:0) + Coenzyme A
DG(14:1(9Z)/22:0/0:0) + Erucoyl-CoA => TG(14:1(9Z)/22:0/22:1(13Z)) + Coenzyme A
DG(14:1(9Z)/22:0/0:0) + Docosadienoyl-CoA => TG(14:1(9Z)/22:0/22:2(13Z,16Z)) + Coenzyme A
DG(14:1(9Z)/22:0/0:0) + Adrenoyl-CoA => TG(14:1(9Z)/22:0/22:4(7Z,10Z,13Z,16Z)) + Coenzyme A
DG(14:1(9Z)/22:0/0:0) + Osbondoyl-CoA => TG(14:1(9Z)/22:0/22:5(4Z,7Z,10Z,13Z,16Z)) + Coenzyme A
DG(14:1(9Z)/22:0/0:0) + Clupanodonoyl-CoA => TG(14:1(9Z)/22:0/22:5(7Z,10Z,13Z,16Z,19Z)) + Coenzyme A
DG(14:1(9Z)/22:0/0:0) + Docosahexaenoyl-CoA => TG(14:1(9Z)/22:0/22:6(4Z,7Z,10Z,13Z,16Z,19Z)) + Coenzyme A
DG(14:1(9Z)/22:0/0:0) + Tetracosanoyl-CoA   => TG(14:1(9Z)/22:0/24:0) + Coenzyme A
DG(14:1(9Z)/22:0/0:0) + Nervonoyl-CoA => TG(14:1(9Z)/22:0/24:1(15Z)) + Coenzyme A
DG(14:1(9Z)/22:1(13Z)/0:0) + Erucoyl-CoA => TG(14:1(9Z)/22:1(13Z)/22:1(13Z)) + Coenzyme A
DG(14:1(9Z)/22:1(13Z)/0:0) + Docosadienoyl-CoA => TG(14:1(9Z)/22:1(13Z)/22:2(13Z,16Z)) + Coenzyme A
DG(14:1(9Z)/22:1(13Z)/0:0) + Adrenoyl-CoA => TG(14:1(9Z)/22:1(13Z)/22:4(7Z,10Z,13Z,16Z)) + Coenzyme A
DG(14:1(9Z)/22:1(13Z)/0:0) + Osbondoyl-CoA => TG(14:1(9Z)/22:1(13Z)/22:5(4Z,7Z,10Z,13Z,16Z)) + Coenzyme A
DG(14:1(9Z)/22:1(13Z)/0:0) + Clupanodonoyl-CoA => TG(14:1(9Z)/22:1(13Z)/22:5(7Z,10Z,13Z,16Z,19Z)) + Coenzyme A
DG(14:1(9Z)/22:1(13Z)/0:0) + Docosahexaenoyl-CoA => TG(14:1(9Z)/22:1(13Z)/22:6(4Z,7Z,10Z,13Z,16Z,19Z)) + Coenzyme A
DG(14:1(9Z)/22:1(13Z)/0:0) + Tetracosanoyl-CoA   => TG(14:1(9Z)/22:1(13Z)/24:0) + Coenzyme A
DG(14:1(9Z)/22:1(13Z)/0:0) + Nervonoyl-CoA => TG(14:1(9Z)/22:1(13Z)/24:1(15Z)) + Coenzyme A
DG(14:1(9Z)/22:2(13Z,16Z)/0:0) + Docosadienoyl-CoA => TG(14:1(9Z)/22:2(13Z,16Z)/22:2(13Z,16Z)) + Coenzyme A
DG(14:1(9Z)/22:2(13Z,16Z)/0:0) + Adrenoyl-CoA => TG(14:1(9Z)/22:2(13Z,16Z)/22:4(7Z,10Z,13Z,16Z)) + Coenzyme A
DG(14:1(9Z)/22:2(13Z,16Z)/0:0) + Osbondoyl-CoA => TG(14:1(9Z)/22:2(13Z,16Z)/22:5(4Z,7Z,10Z,13Z,16Z)) + Coenzyme A
DG(14:1(9Z)/22:2(13Z,16Z)/0:0) + Clupanodonoyl-CoA => TG(14:1(9Z)/22:2(13Z,16Z)/22:5(7Z,10Z,13Z,16Z,19Z)) + Coenzyme A
DG(14:1(9Z)/22:2(13Z,16Z)/0:0) + Docosahexaenoyl-CoA => TG(14:1(9Z)/22:2(13Z,16Z)/22:6(4Z,7Z,10Z,13Z,16Z,19Z)) + Coenzyme A
DG(14:1(9Z)/22:2(13Z,16Z)/0:0) + Tetracosanoyl-CoA   => TG(14:1(9Z)/22:2(13Z,16Z)/24:0) + Coenzyme A
DG(14:1(9Z)/22:2(13Z,16Z)/0:0) + Nervonoyl-CoA => TG(14:1(9Z)/22:2(13Z,16Z)/24:1(15Z)) + Coenzyme A
DG(14:1(9Z)/22:4(7Z,10Z,13Z,16Z)/0:0) + Adrenoyl-CoA => TG(14:1(9Z)/22:4(7Z,10Z,13Z,16Z)/22:4(7Z,10Z,13Z,16Z)) + Coenzyme A
DG(14:1(9Z)/22:4(7Z,10Z,13Z,16Z)/0:0) + Osbondoyl-CoA => TG(14:1(9Z)/22:4(7Z,10Z,13Z,16Z)/22:5(4Z,7Z,10Z,13Z,16Z)) + Coenzyme A
DG(14:1(9Z)/22:4(7Z,10Z,13Z,16Z)/0:0) + Clupanodonoyl-CoA => TG(14:1(9Z)/22:4(7Z,10Z,13Z,16Z)/22:5(7Z,10Z,13Z,16Z,19Z)) + Coenzyme A
DG(14:1(9Z)/22:4(7Z,10Z,13Z,16Z)/0:0) + Docosahexaenoyl-CoA => TG(14:1(9Z)/22:4(7Z,10Z,13Z,16Z)/22:6(4Z,7Z,10Z,13Z,16Z,19Z)) + Coenzyme A
DG(14:1(9Z)/22:4(7Z,10Z,13Z,16Z)/0:0) + Tetracosanoyl-CoA   => TG(14:1(9Z)/22:4(7Z,10Z,13Z,16Z)/24:0) + Coenzyme A
DG(14:1(9Z)/22:4(7Z,10Z,13Z,16Z)/0:0) + Nervonoyl-CoA => TG(14:1(9Z)/22:4(7Z,10Z,13Z,16Z)/24:1(15Z)) + Coenzyme A
DG(14:1(9Z)/22:5(4Z,7Z,10Z,13Z,16Z)/0:0) + Osbondoyl-CoA => TG(14:1(9Z)/22:5(4Z,7Z,10Z,13Z,16Z)/22:5(4Z,7Z,10Z,13Z,16Z)) + Coenzyme A
DG(14:1(9Z)/22:5(4Z,7Z,10Z,13Z,16Z)/0:0) + Clupanodonoyl-CoA => TG(14:1(9Z)/22:5(4Z,7Z,10Z,13Z,16Z)/22:5(7Z,10Z,13Z,16Z,19Z)) + Coenzyme A
DG(14:1(9Z)/22:5(4Z,7Z,10Z,13Z,16Z)/0:0) + Docosahexaenoyl-CoA => TG(14:1(9Z)/22:5(4Z,7Z,10Z,13Z,16Z)/22:6(4Z,7Z,10Z,13Z,16Z,19Z)) + Coenzyme A
DG(14:1(9Z)/22:5(4Z,7Z,10Z,13Z,16Z)/0:0) + Tetracosanoyl-CoA   => TG(14:1(9Z)/22:5(4Z,7Z,10Z,13Z,16Z)/24:0) + Coenzyme A
DG(14:1(9Z)/22:5(4Z,7Z,10Z,13Z,16Z)/0:0) + Nervonoyl-CoA => TG(14:1(9Z)/22:5(4Z,7Z,10Z,13Z,16Z)/24:1(15Z)) + Coenzyme A
DG(14:1(9Z)/22:5(7Z,10Z,13Z,16Z,19Z)/0:0) + Clupanodonoyl-CoA => TG(14:1(9Z)/22:5(7Z,10Z,13Z,16Z,19Z)/22:5(7Z,10Z,13Z,16Z,19Z)) + Coenzyme A
DG(14:1(9Z)/22:5(7Z,10Z,13Z,16Z,19Z)/0:0) + Docosahexaenoyl-CoA => TG(14:1(9Z)/22:5(7Z,10Z,13Z,16Z,19Z)/22:6(4Z,7Z,10Z,13Z,16Z,19Z)) + Coenzyme A
DG(14:1(9Z)/22:5(7Z,10Z,13Z,16Z,19Z)/0:0) + Tetracosanoyl-CoA   => TG(14:1(9Z)/22:5(7Z,10Z,13Z,16Z,19Z)/24:0) + Coenzyme A
DG(14:1(9Z)/22:5(7Z,10Z,13Z,16Z,19Z)/0:0) + Nervonoyl-CoA => TG(14:1(9Z)/22:5(7Z,10Z,13Z,16Z,19Z)/24:1(15Z)) + Coenzyme A
DG(14:1(9Z)/22:6(4Z,7Z,10Z,13Z,16Z,19Z)/0:0) + Docosahexaenoyl-CoA => TG(14:1(9Z)/22:6(4Z,7Z,10Z,13Z,16Z,19Z)/22:6(4Z,7Z,10Z,13Z,16Z,19Z)) + Coenzyme A
DG(14:1(9Z)/22:6(4Z,7Z,10Z,13Z,16Z,19Z)/0:0) + Tetracosanoyl-CoA   => TG(14:1(9Z)/22:6(4Z,7Z,10Z,13Z,16Z,19Z)/24:0) + Coenzyme A
DG(14:1(9Z)/22:6(4Z,7Z,10Z,13Z,16Z,19Z)/0:0) + Nervonoyl-CoA => TG(14:1(9Z)/22:6(4Z,7Z,10Z,13Z,16Z,19Z)/24:1(15Z)) + Coenzyme A
DG(14:1(9Z)/24:0/0:0) + Tetracosanoyl-CoA   => TG(14:1(9Z)/24:0/24:0) + Coenzyme A
DG(14:1(9Z)/24:0/0:0) + Nervonoyl-CoA => TG(14:1(9Z)/24:0/24:1(15Z)) + Coenzyme A
DG(14:1(9Z)/24:1(15Z)/0:0) + Nervonoyl-CoA => TG(14:1(9Z)/24:1(15Z)/24:1(15Z)) + Coenzyme A
DG(15:0/15:0/0:0) + Pentadecanoyl-CoA => TG(15:0/15:0/15:0) + Coenzyme A
DG(15:0/15:0/0:0) + Palmityl-CoA => TG(15:0/15:0/16:0) + Coenzyme A
DG(15:0/15:0/0:0) + Palmitoleyl-CoA => TG(15:0/15:0/16:1(9Z)) + Coenzyme A
DG(15:0/15:0/0:0) + Stearoyl-CoA => TG(15:0/15:0/18:0) + Coenzyme A
DG(15:0/15:0/0:0) + cis-Vaccenoyl-CoA => TG(15:0/15:0/18:1(11Z)) + Coenzyme A
DG(15:0/15:0/0:0) + Oleoyl-CoA => TG(15:0/15:0/18:1(9Z)) + Coenzyme A
DG(15:0/15:0/0:0) + Linoleoyl-CoA => TG(15:0/15:0/18:2(9Z,12Z)) + Coenzyme A
DG(15:0/15:0/0:0) + γ-Linolenoyl-CoA => TG(15:0/15:0/18:3(6Z,9Z,12Z)) + Coenzyme A
DG(15:0/15:0/0:0) + α-Linolenoyl-CoA => TG(15:0/15:0/18:3(9Z,12Z,15Z)) + Coenzyme A
DG(15:0/15:0/0:0) + Stearidonoyl-CoA => TG(15:0/15:0/18:4(6Z,9Z,12Z,15Z)) + Coenzyme A
DG(15:0/15:0/0:0) + Eicosanoyl-CoA => TG(15:0/15:0/20:0) + Coenzyme A
DG(15:0/15:0/0:0) + Gondoyl-CoA => TG(15:0/15:0/20:1(11Z)) + Coenzyme A
DG(15:0/15:0/0:0) + Eicosadienoyl-CoA => TG(15:0/15:0/20:2(11Z,14Z)) + Coenzyme A
DG(15:0/15:0/0:0) + Meadoyl-CoA => TG(15:0/15:0/20:3(5Z,8Z,11Z)) + Coenzyme A
DG(15:0/15:0/0:0) + Dihomo-γ-Linolenoyl-CoA => TG(15:0/15:0/20:3(8Z,11Z,14Z)) + Coenzyme A
DG(15:0/15:0/0:0) + Arachidonyl-CoA => TG(15:0/15:0/20:4(5Z,8Z,11Z,14Z)) + Coenzyme A
DG(15:0/15:0/0:0) + Eicosatetraenoyl-CoA => TG(15:0/15:0/20:4(8Z,11Z,14Z,17Z)) + Coenzyme A
DG(15:0/15:0/0:0) + Eicosapentaenoyl-CoA => TG(15:0/15:0/20:5(5Z,8Z,11Z,14Z,17Z)) + Coenzyme A
DG(15:0/15:0/0:0) + Docosanoyl-CoA => TG(15:0/15:0/22:0) + Coenzyme A
DG(15:0/15:0/0:0) + Erucoyl-CoA => TG(15:0/15:0/22:1(13Z)) + Coenzyme A
DG(15:0/15:0/0:0) + Docosadienoyl-CoA => TG(15:0/15:0/22:2(13Z,16Z)) + Coenzyme A
DG(15:0/15:0/0:0) + Adrenoyl-CoA => TG(15:0/15:0/22:4(7Z,10Z,13Z,16Z)) + Coenzyme A
DG(15:0/15:0/0:0) + Osbondoyl-CoA => TG(15:0/15:0/22:5(4Z,7Z,10Z,13Z,16Z)) + Coenzyme A
DG(15:0/15:0/0:0) + Clupanodonoyl-CoA => TG(15:0/15:0/22:5(7Z,10Z,13Z,16Z,19Z)) + Coenzyme A
DG(15:0/15:0/0:0) + Docosahexaenoyl-CoA => TG(15:0/15:0/22:6(4Z,7Z,10Z,13Z,16Z,19Z)) + Coenzyme A
DG(15:0/15:0/0:0) + Tetracosanoyl-CoA   => TG(15:0/15:0/24:0) + Coenzyme A
DG(15:0/15:0/0:0) + Nervonoyl-CoA => TG(15:0/15:0/24:1(15Z)) + Coenzyme A
DG(15:0/16:0/0:0) + Palmityl-CoA => TG(15:0/16:0/16:0) + Coenzyme A
DG(15:0/16:0/0:0) + Palmitoleyl-CoA => TG(15:0/16:0/16:1(9Z)) + Coenzyme A
DG(15:0/16:0/0:0) + Stearoyl-CoA => TG(15:0/16:0/18:0) + Coenzyme A
DG(15:0/16:0/0:0) + cis-Vaccenoyl-CoA => TG(15:0/16:0/18:1(11Z)) + Coenzyme A
DG(15:0/16:0/0:0) + Oleoyl-CoA => TG(15:0/16:0/18:1(9Z)) + Coenzyme A
DG(15:0/16:0/0:0) + Linoleoyl-CoA => TG(15:0/16:0/18:2(9Z,12Z)) + Coenzyme A
DG(15:0/16:0/0:0) + γ-Linolenoyl-CoA => TG(15:0/16:0/18:3(6Z,9Z,12Z)) + Coenzyme A
DG(15:0/16:0/0:0) + α-Linolenoyl-CoA => TG(15:0/16:0/18:3(9Z,12Z,15Z)) + Coenzyme A
DG(15:0/16:0/0:0) + Stearidonoyl-CoA => TG(15:0/16:0/18:4(6Z,9Z,12Z,15Z)) + Coenzyme A
DG(15:0/16:0/0:0) + Eicosanoyl-CoA => TG(15:0/16:0/20:0) + Coenzyme A
DG(15:0/16:0/0:0) + Gondoyl-CoA => TG(15:0/16:0/20:1(11Z)) + Coenzyme A
DG(15:0/16:0/0:0) + Eicosadienoyl-CoA => TG(15:0/16:0/20:2(11Z,14Z)) + Coenzyme A
DG(15:0/16:0/0:0) + Meadoyl-CoA => TG(15:0/16:0/20:3(5Z,8Z,11Z)) + Coenzyme A
DG(15:0/16:0/0:0) + Dihomo-γ-Linolenoyl-CoA => TG(15:0/16:0/20:3(8Z,11Z,14Z))[iso6] + Coenzyme A
DG(15:0/16:0/0:0) + Arachidonyl-CoA => TG(15:0/16:0/20:4(5Z,8Z,11Z,14Z))[iso6] + Coenzyme A
DG(15:0/16:0/0:0) + Eicosatetraenoyl-CoA => TG(15:0/16:0/20:4(8Z,11Z,14Z,17Z)) + Coenzyme A
DG(15:0/16:0/0:0) + Eicosapentaenoyl-CoA => TG(15:0/16:0/20:5(5Z,8Z,11Z,14Z,17Z)) + Coenzyme A
DG(15:0/16:0/0:0) + Docosanoyl-CoA => TG(15:0/16:0/22:0) + Coenzyme A
DG(15:0/16:0/0:0) + Erucoyl-CoA => TG(15:0/16:0/22:1(13Z)) + Coenzyme A
DG(15:0/16:0/0:0) + Docosadienoyl-CoA => TG(15:0/16:0/22:2(13Z,16Z)) + Coenzyme A
DG(15:0/16:0/0:0) + Adrenoyl-CoA => TG(15:0/16:0/22:4(7Z,10Z,13Z,16Z)) + Coenzyme A
DG(15:0/16:0/0:0) + Osbondoyl-CoA => TG(15:0/16:0/22:5(4Z,7Z,10Z,13Z,16Z)) + Coenzyme A
DG(15:0/16:0/0:0) + Clupanodonoyl-CoA => TG(15:0/16:0/22:5(7Z,10Z,13Z,16Z,19Z)) + Coenzyme A
DG(15:0/16:0/0:0) + Docosahexaenoyl-CoA => TG(15:0/16:0/22:6(4Z,7Z,10Z,13Z,16Z,19Z)) + Coenzyme A
DG(15:0/16:0/0:0) + Tetracosanoyl-CoA   => TG(15:0/16:0/24:0) + Coenzyme A
DG(15:0/16:0/0:0) + Nervonoyl-CoA => TG(15:0/16:0/24:1(15Z)) + Coenzyme A
DG(15:0/16:1(9Z)/0:0) + Palmitoleyl-CoA => TG(15:0/16:1(9Z)/16:1(9Z)) + Coenzyme A
DG(15:0/16:1(9Z)/0:0) + Stearoyl-CoA => TG(15:0/16:1(9Z)/18:0) + Coenzyme A
DG(15:0/16:1(9Z)/0:0) + cis-Vaccenoyl-CoA => TG(15:0/16:1(9Z)/18:1(11Z)) + Coenzyme A
DG(15:0/16:1(9Z)/0:0) + Oleoyl-CoA => TG(15:0/16:1(9Z)/18:1(9Z)) + Coenzyme A
DG(15:0/16:1(9Z)/0:0) + Linoleoyl-CoA => TG(15:0/16:1(9Z)/18:2(9Z,12Z)) + Coenzyme A
DG(15:0/16:1(9Z)/0:0) + γ-Linolenoyl-CoA => TG(15:0/16:1(9Z)/18:3(6Z,9Z,12Z)) + Coenzyme A
DG(15:0/16:1(9Z)/0:0) + α-Linolenoyl-CoA => TG(15:0/16:1(9Z)/18:3(9Z,12Z,15Z)) + Coenzyme A
DG(15:0/16:1(9Z)/0:0) + Stearidonoyl-CoA => TG(15:0/16:1(9Z)/18:4(6Z,9Z,12Z,15Z)) + Coenzyme A
DG(15:0/16:1(9Z)/0:0) + Eicosanoyl-CoA => TG(15:0/16:1(9Z)/20:0) + Coenzyme A
DG(15:0/16:1(9Z)/0:0) + Gondoyl-CoA => TG(15:0/16:1(9Z)/20:1(11Z)) + Coenzyme A
DG(15:0/16:1(9Z)/0:0) + Eicosadienoyl-CoA => TG(15:0/16:1(9Z)/20:2(11Z,14Z)) + Coenzyme A
DG(15:0/16:1(9Z)/0:0) + Meadoyl-CoA => TG(15:0/16:1(9Z)/20:3(5Z,8Z,11Z)) + Coenzyme A
DG(15:0/16:1(9Z)/0:0) + Dihomo-γ-Linolenoyl-CoA => TG(15:0/16:1(9Z)/20:3(8Z,11Z,14Z)) + Coenzyme A
DG(15:0/16:1(9Z)/0:0) + Arachidonyl-CoA => TG(15:0/16:1(9Z)/20:4(5Z,8Z,11Z,14Z)) + Coenzyme A
DG(15:0/16:1(9Z)/0:0) + Eicosatetraenoyl-CoA => TG(15:0/16:1(9Z)/20:4(8Z,11Z,14Z,17Z)) + Coenzyme A
DG(15:0/16:1(9Z)/0:0) + Eicosapentaenoyl-CoA => TG(15:0/16:1(9Z)/20:5(5Z,8Z,11Z,14Z,17Z)) + Coenzyme A
DG(15:0/16:1(9Z)/0:0) + Docosanoyl-CoA => TG(15:0/16:1(9Z)/22:0) + Coenzyme A
DG(15:0/16:1(9Z)/0:0) + Erucoyl-CoA => TG(15:0/16:1(9Z)/22:1(13Z)) + Coenzyme A
DG(15:0/16:1(9Z)/0:0) + Docosadienoyl-CoA => TG(15:0/16:1(9Z)/22:2(13Z,16Z)) + Coenzyme A
DG(15:0/16:1(9Z)/0:0) + Adrenoyl-CoA => TG(15:0/16:1(9Z)/22:4(7Z,10Z,13Z,16Z)) + Coenzyme A
DG(15:0/16:1(9Z)/0:0) + Osbondoyl-CoA => TG(15:0/16:1(9Z)/22:5(4Z,7Z,10Z,13Z,16Z)) + Coenzyme A
DG(15:0/16:1(9Z)/0:0) + Clupanodonoyl-CoA => TG(15:0/16:1(9Z)/22:5(7Z,10Z,13Z,16Z,19Z)) + Coenzyme A
DG(15:0/16:1(9Z)/0:0) + Docosahexaenoyl-CoA => TG(15:0/16:1(9Z)/22:6(4Z,7Z,10Z,13Z,16Z,19Z)) + Coenzyme A
DG(15:0/16:1(9Z)/0:0) + Tetracosanoyl-CoA   => TG(15:0/16:1(9Z)/24:0) + Coenzyme A
DG(15:0/16:1(9Z)/0:0) + Nervonoyl-CoA => TG(15:0/16:1(9Z)/24:1(15Z)) + Coenzyme A
DG(15:0/18:0/0:0) + Stearoyl-CoA => TG(15:0/18:0/18:0) + Coenzyme A
DG(15:0/18:0/0:0) + cis-Vaccenoyl-CoA => TG(15:0/18:0/18:1(11Z)) + Coenzyme A
DG(15:0/18:0/0:0) + Oleoyl-CoA => TG(15:0/18:0/18:1(9Z)) + Coenzyme A
DG(15:0/18:0/0:0) + Linoleoyl-CoA => TG(15:0/18:0/18:2(9Z,12Z))[iso6] + Coenzyme A
DG(15:0/18:0/0:0) + γ-Linolenoyl-CoA => TG(15:0/18:0/18:3(6Z,9Z,12Z)) + Coenzyme A
DG(15:0/18:0/0:0) + α-Linolenoyl-CoA => TG(15:0/18:0/18:3(9Z,12Z,15Z))[iso6] + Coenzyme A
DG(15:0/18:0/0:0) + Stearidonoyl-CoA => TG(15:0/18:0/18:4(6Z,9Z,12Z,15Z)) + Coenzyme A
DG(15:0/18:0/0:0) + Eicosanoyl-CoA => TG(15:0/18:0/20:0) + Coenzyme A
DG(15:0/18:0/0:0) + Gondoyl-CoA => TG(15:0/18:0/20:1(11Z)) + Coenzyme A
DG(15:0/18:0/0:0) + Eicosadienoyl-CoA => TG(15:0/18:0/20:2(11Z,14Z)) + Coenzyme A
DG(15:0/18:0/0:0) + Meadoyl-CoA => TG(15:0/18:0/20:3(5Z,8Z,11Z)) + Coenzyme A
DG(15:0/18:0/0:0) + Dihomo-γ-Linolenoyl-CoA => TG(15:0/18:0/20:3(8Z,11Z,14Z)) + Coenzyme A
DG(15:0/18:0/0:0) + Arachidonyl-CoA => TG(15:0/18:0/20:4(5Z,8Z,11Z,14Z)) + Coenzyme A
DG(15:0/18:0/0:0) + Eicosatetraenoyl-CoA => TG(15:0/18:0/20:4(8Z,11Z,14Z,17Z)) + Coenzyme A
DG(15:0/18:0/0:0) + Eicosapentaenoyl-CoA => TG(15:0/18:0/20:5(5Z,8Z,11Z,14Z,17Z)) + Coenzyme A
DG(15:0/18:0/0:0) + Docosanoyl-CoA => TG(15:0/18:0/22:0) + Coenzyme A
DG(15:0/18:0/0:0) + Erucoyl-CoA => TG(15:0/18:0/22:1(13Z)) + Coenzyme A
DG(15:0/18:0/0:0) + Docosadienoyl-CoA => TG(15:0/18:0/22:2(13Z,16Z)) + Coenzyme A
DG(15:0/18:0/0:0) + Adrenoyl-CoA => TG(15:0/18:0/22:4(7Z,10Z,13Z,16Z)) + Coenzyme A
DG(15:0/18:0/0:0) + Osbondoyl-CoA => TG(15:0/18:0/22:5(4Z,7Z,10Z,13Z,16Z)) + Coenzyme A
DG(15:0/18:0/0:0) + Clupanodonoyl-CoA => TG(15:0/18:0/22:5(7Z,10Z,13Z,16Z,19Z)) + Coenzyme A
DG(15:0/18:0/0:0) + Docosahexaenoyl-CoA => TG(15:0/18:0/22:6(4Z,7Z,10Z,13Z,16Z,19Z)) + Coenzyme A
DG(15:0/18:0/0:0) + Tetracosanoyl-CoA   => TG(15:0/18:0/24:0) + Coenzyme A
DG(15:0/18:0/0:0) + Nervonoyl-CoA => TG(15:0/18:0/24:1(15Z)) + Coenzyme A
DG(15:0/18:1(11Z)/0:0) + cis-Vaccenoyl-CoA => TG(15:0/18:1(11Z)/18:1(11Z)) + Coenzyme A
DG(15:0/18:1(11Z)/0:0) + Oleoyl-CoA => TG(15:0/18:1(11Z)/18:1(9Z)) + Coenzyme A
DG(15:0/18:1(11Z)/0:0) + Linoleoyl-CoA => TG(15:0/18:1(11Z)/18:2(9Z,12Z)) + Coenzyme A
DG(15:0/18:1(11Z)/0:0) + γ-Linolenoyl-CoA => TG(15:0/18:1(11Z)/18:3(6Z,9Z,12Z)) + Coenzyme A
DG(15:0/18:1(11Z)/0:0) + α-Linolenoyl-CoA => TG(15:0/18:1(11Z)/18:3(9Z,12Z,15Z)) + Coenzyme A
DG(15:0/18:1(11Z)/0:0) + Stearidonoyl-CoA => TG(15:0/18:1(11Z)/18:4(6Z,9Z,12Z,15Z)) + Coenzyme A
DG(15:0/18:1(11Z)/0:0) + Eicosanoyl-CoA => TG(15:0/18:1(11Z)/20:0) + Coenzyme A
DG(15:0/18:1(11Z)/0:0) + Gondoyl-CoA => TG(15:0/18:1(11Z)/20:1(11Z)) + Coenzyme A
DG(15:0/18:1(11Z)/0:0) + Eicosadienoyl-CoA => TG(15:0/18:1(11Z)/20:2(11Z,14Z)) + Coenzyme A
DG(15:0/18:1(11Z)/0:0) + Meadoyl-CoA => TG(15:0/18:1(11Z)/20:3(5Z,8Z,11Z)) + Coenzyme A
DG(15:0/18:1(11Z)/0:0) + Dihomo-γ-Linolenoyl-CoA => TG(15:0/18:1(11Z)/20:3(8Z,11Z,14Z)) + Coenzyme A
DG(15:0/18:1(11Z)/0:0) + Arachidonyl-CoA => TG(15:0/18:1(11Z)/20:4(5Z,8Z,11Z,14Z)) + Coenzyme A
DG(15:0/18:1(11Z)/0:0) + Eicosatetraenoyl-CoA => TG(15:0/18:1(11Z)/20:4(8Z,11Z,14Z,17Z)) + Coenzyme A
DG(15:0/18:1(11Z)/0:0) + Eicosapentaenoyl-CoA => TG(15:0/18:1(11Z)/20:5(5Z,8Z,11Z,14Z,17Z)) + Coenzyme A
DG(15:0/18:1(11Z)/0:0) + Docosanoyl-CoA => TG(15:0/18:1(11Z)/22:0) + Coenzyme A
DG(15:0/18:1(11Z)/0:0) + Erucoyl-CoA => TG(15:0/18:1(11Z)/22:1(13Z)) + Coenzyme A
DG(15:0/18:1(11Z)/0:0) + Docosadienoyl-CoA => TG(15:0/18:1(11Z)/22:2(13Z,16Z)) + Coenzyme A
DG(15:0/18:1(11Z)/0:0) + Adrenoyl-CoA => TG(15:0/18:1(11Z)/22:4(7Z,10Z,13Z,16Z)) + Coenzyme A
DG(15:0/18:1(11Z)/0:0) + Osbondoyl-CoA => TG(15:0/18:1(11Z)/22:5(4Z,7Z,10Z,13Z,16Z)) + Coenzyme A
DG(15:0/18:1(11Z)/0:0) + Clupanodonoyl-CoA => TG(15:0/18:1(11Z)/22:5(7Z,10Z,13Z,16Z,19Z)) + Coenzyme A
DG(15:0/18:1(11Z)/0:0) + Docosahexaenoyl-CoA => TG(15:0/18:1(11Z)/22:6(4Z,7Z,10Z,13Z,16Z,19Z)) + Coenzyme A
DG(15:0/18:1(11Z)/0:0) + Tetracosanoyl-CoA   => TG(15:0/18:1(11Z)/24:0) + Coenzyme A
DG(15:0/18:1(11Z)/0:0) + Nervonoyl-CoA => TG(15:0/18:1(11Z)/24:1(15Z)) + Coenzyme A
DG(15:0/18:1(9Z)/0:0) + Oleoyl-CoA => TG(15:0/18:1(9Z)/18:1(9Z))[iso3] + Coenzyme A
DG(15:0/18:1(9Z)/0:0) + Linoleoyl-CoA => TG(15:0/18:1(9Z)/18:2(9Z,12Z))[iso6] + Coenzyme A
DG(15:0/18:1(9Z)/0:0) + γ-Linolenoyl-CoA => TG(15:0/18:1(9Z)/18:3(6Z,9Z,12Z)) + Coenzyme A
DG(15:0/18:1(9Z)/0:0) + α-Linolenoyl-CoA => TG(15:0/18:1(9Z)/18:3(9Z,12Z,15Z))[iso6] + Coenzyme A
DG(15:0/18:1(9Z)/0:0) + Stearidonoyl-CoA => TG(15:0/18:1(9Z)/18:4(6Z,9Z,12Z,15Z)) + Coenzyme A
DG(15:0/18:1(9Z)/0:0) + Eicosanoyl-CoA => TG(15:0/18:1(9Z)/20:0) + Coenzyme A
DG(15:0/18:1(9Z)/0:0) + Gondoyl-CoA => TG(15:0/18:1(9Z)/20:1(11Z)) + Coenzyme A
DG(15:0/18:1(9Z)/0:0) + Eicosadienoyl-CoA => TG(15:0/18:1(9Z)/20:2(11Z,14Z)) + Coenzyme A
DG(15:0/18:1(9Z)/0:0) + Meadoyl-CoA => TG(15:0/18:1(9Z)/20:3(5Z,8Z,11Z)) + Coenzyme A
DG(15:0/18:1(9Z)/0:0) + Dihomo-γ-Linolenoyl-CoA => TG(15:0/18:1(9Z)/20:3(8Z,11Z,14Z)) + Coenzyme A
DG(15:0/18:1(9Z)/0:0) + Arachidonyl-CoA => TG(15:0/18:1(9Z)/20:4(5Z,8Z,11Z,14Z)) + Coenzyme A
DG(15:0/18:1(9Z)/0:0) + Eicosatetraenoyl-CoA => TG(15:0/18:1(9Z)/20:4(8Z,11Z,14Z,17Z)) + Coenzyme A

Enzyme or complex: Diacylglycerol O-acyltransferase (Diacylglycerol O-acyltransferase 1, DGAT1, UniProt Q8MK44) (part 4 of 33)